AGORA2 Staphylococcus epidermidis VCU125: O-glycan degradation
Organism: Staphylococcus epidermidis VCU125
4 reactions and 1 gene.

reaction | equation | compartment | EC | gene rule | PMID
GD1b synthase | CMP-N-acetyl-beta-neuraminate(2-) + ganglioside GM1 <=> CMP + GD1b + H+ | cytosol | - | SEVCU125_RS01670 | -
GD2 synthase | N-Acetyl-D-galactosaminyl-1,4-beta-N-acetylneuraminyl-2,3-alpha-D- galactosyl-1,4-beta-D-glucosylceramide + CMP-N-acetyl-beta-neuraminate(2-) <=> CMP + GD2 + H+ | cytosol | - | SEVCU125_RS01670 | -
GQ1 synthase | CMP-N-acetyl-beta-neuraminate(2-) + GT1a <=> CMP + GQ1 + H+ | cytosol | - | SEVCU125_RS01670 | -
GT1b synthase | CMP-N-acetyl-beta-neuraminate(2-) + N-acetylneuraminosyl-D-galactosyl-N-acetyl-D-galactosaminyl-(N-acetylneuraminosyl)-D-galactosyl-D-glucosylceramide dianion <=> CMP + GT1b + H+ | cytosol | - | SEVCU125_RS01670 | -